phaselate biosynthesis in an organism or community that the file does not name
Subsystem of B_producta (DriesClose/Validation-PaRMMoSaHN), a genome-scale metabolic model of an organism or community that the file does not name. It holds 6 reactions and 3 genes.

- ATP + CoA + 4-Coumarate → PPi + H+ + AMP + 4-Coumaroyl-CoA in the cytosol. 4-Coumarate:CoA ligase (AMP-forming) (EC 6.2.1.12), encoded by OCPOBL_00465 or OCPOBL_19090 or OCPOBL_28280.
- ATP + CoA + Caffeate → PPi + H+ + AMP + Caffeoyl-CoA in the cytosol. Caffeate:CoA ligase (AMP-forming) (EC 6.2.1.12), encoded by OCPOBL_00465 or OCPOBL_19090 or OCPOBL_28280.
- ATP + CoA + Ferulate → PPi + H+ + AMP + Feruloyl-CoA in the cytosol. Ferulate:CoA ligase (AMP-forming) (EC 6.2.1.34), encoded by OCPOBL_00465 or OCPOBL_19090 or OCPOBL_28280.
- ATP + CoA + Sinapate → PPi + H+ + AMP + Sinapoyl-CoA in the cytosol. Sinapate:CoA ligase (AMP-forming) (EC 6.2.1.12), encoded by OCPOBL_00465 or OCPOBL_19090 or OCPOBL_28280.
- ATP + CoA + (E)-Cinnamate → PPi + H+ + AMP + Cinnamoyl-CoA in the cytosol. trans-Cinnamate:CoA ligase (AMP-forming) (EC 6.2.1.12), encoded by OCPOBL_00465 or OCPOBL_19090 or OCPOBL_28280.
- ATP + CoA + 5-Hydroxyferulate → PPi + AMP + 5-Hydroxyferuloyl-CoA in the cytosol. 4-coumarate:CoA ligase (AMP-forming) (EC 6.2.1.12), encoded by OCPOBL_00465 or OCPOBL_19090 or OCPOBL_28280.